One subsystem of Results_151012_ethanol_0.25_iMM904_NADcorrected_1127_FTHFLm_YPEtoh (tlawrence3/Tasmanian-Devil), a genome-scale metabolic model of Saccharomyces cerevisiae S288C: 65 reactions and 27 genes.
The model file names no subsystems; reactions are grouped by the subsystem or pathway that their identifiers have in BiGG, VMH, KEGG or MetaCyc, so a group may be only a fragment of its pathway.

1. Adenylate kinase, EC 2.7.4.3
   AMP + ATP <=> 2 ADP  (cytosol)
   Genes: ADK1 [YDR226W]

2. Adentylate kinase (GTP), EC 2.7.4.10, 2.7.4.4
   AMP + GTP <=> ADP + GDP  (cytosol)
   Genes: ADK1 [YDR226W]

3. Adentylate kinase (ITP)
   AMP + ITP <=> ADP + IDP  (cytosol)
   Genes: ADK1 [YDR226W]

4. Adenylate cyclase, EC 4.6.1.1
   ATP => cAMP + Diphosphate  (cytosol)
   Genes: CYR1 [YJL005W]

5. 3',5'-cyclic-nucleotide phosphodiesterase, EC 3.1.4.17, 3.1.4.53
   cAMP + H2O => AMP + H  (cytosol)
   Genes: PDE2 [YOR360C] or PDE1 [YGL248W]

6. AMP nucleosidase, EC 3.2.2.4
   AMP + H2O => Adenine + alpha D Ribose 5 phosphate  (cytosol)
   Genes: AMD1 [YML035C] or YBR284W or YJL070C

7. Adenine phosphoribosyltransferase, EC 2.4.2.7, 2.4.2.8
   Adenine + 5 Phospho alpha D ribose 1 diphosphate => AMP + Diphosphate  (cytosol)
   Genes: APT1 [YML022W] or APT2 [YDR441C]

8. Purine-nucleoside phosphorylase (Adenosine), EC 2.4.2.1
   Adenosine + Phosphate <=> Adenine + alpha D Ribose 1 phosphate  (cytosol)
   Genes: PNP1 [YLR209C]

9. Purine-nucleoside phosphorylase (Deoxyadenosine), EC 2.4.2.1
   Deoxyadenosine + Phosphate <=> 2 Deoxy D ribose 1 phosphate + Adenine  (cytosol)
   Genes: PNP1 [YLR209C]

10. Deoxyuridine phosphorylase, EC 2.4.2.1, 2.4.2.2, 2.4.2.3
   Deoxyuridine + Phosphate <=> 2 Deoxy D ribose 1 phosphate + Uracil  (cytosol)
   Genes: PNP1 [YLR209C]

11. Purine-nucleoside phosphorylase (Deoxyguanosine), EC 2.4.2.1, 2.4.2.4
   Deoxyguanosine + Phosphate <=> 2 Deoxy D ribose 1 phosphate + Guanine  (cytosol)
   Genes: PNP1 [YLR209C]

12. Thymidine phosphorylase, EC 2.4.2.2, 2.4.2.4
   Phosphate + Thymidine <=> 2 Deoxy D ribose 1 phosphate + Thymine  (cytosol)
   Genes: PNP1 [YLR209C]

13. Guanine deaminase, EC 3.5.4.3
   Guanine + H2O + H => Ammonium + Xanthine  (cytosol)
   Genes: GUD1 [YDL238C]

14. Purine-nucleoside phosphorylase (Xanthosine), EC 2.4.2.-, 2.4.2.1
   Phosphate + Xanthosine <=> alpha D Ribose 1 phosphate + Xanthine  (cytosol)
   Genes: PNP1 [YLR209C]

15. Purine-nucleoside phosphorylase (Guanosine), EC 2.4.2.1, 2.4.2.15
   Guanosine + Phosphate <=> Guanine + alpha D Ribose 1 phosphate  (cytosol)
   Genes: PNP1 [YLR209C]

16. Purine-nucleoside phosphorylase (Inosine), EC 2.4.2.1, 2.4.2.15
   Inosine + Phosphate <=> Hypoxanthine + alpha D Ribose 1 phosphate  (cytosol)
   Genes: PNP1 [YLR209C]

17. Pyrimidine-nucleoside phosphorylase (uracil), EC 2.4.2.2, 2.4.2.3
   Phosphate + Uridine <=> alpha D Ribose 1 phosphate + Uracil  (cytosol)

18. Xanthine phosphoribosyltransferase, EC 2.4.2.22, 2.4.2.8
   5 Phospho alpha D ribose 1 diphosphate + Xanthine => Diphosphate + Xanthosine 5 phosphate  (cytosol)
   Genes: XPT1 [YJR133W]

19. 5'-nucleotidase (XMP), EC 3.1.3.5
   H2O + Xanthosine 5 phosphate => Phosphate + Xanthosine  (cytosol)

20. ATP diphosphohydrolase, EC 3.6.1.5
   ATP + 2 H2O => AMP + 2 H + 2 Phosphate  (cytosol)
   Genes: YND1 [YER005W]

21. CMP nucleosidase, EC 3.2.2.10
   CMP + H2O => Cytosine + alpha D Ribose 5 phosphate  (cytosol)

22. Cytosine deaminase, EC 3.5.4.1
   Cytosine + H2O + H => Ammonium + Uracil  (cytosol)
   Genes: FCY1 [YPR062W]

23. Cytidylate kinase (CMP), EC 2.7.4.14, 2.7.4.25
   ATP + CMP <=> ADP + CDP  (cytosol)

24. Nucleoside-diphosphate kinase (ATP:CDP), EC 2.7.4.6
   ATP + CDP <=> ADP + CTP  (cytosol)
   Genes: YNK1 [YKL067W]

25. Ribonucleoside triphosphate reductase  CTP, EC 1.17.4.2
   CTP + Reduced_thioredoxin => dCTP + H2O + Oxidized_thioredoxin  (cytosol)
   Genes: TRX2 [YGR209C] or TRX1 [YLR043C]

26. Nucleoside-diphosphate kinase (ATP:dCDP), EC 2.7.4.6
   ATP + dCDP <=> ADP + dCTP  (cytosol)
   Genes: YNK1 [YKL067W]

27. Ribonucleoside-diphosphate reductase (CDP), EC 1.17.4.1
   CDP + Reduced_thioredoxin => dCDP + H2O + Oxidized_thioredoxin  (cytosol)
   Genes: ((RNR1 [YER070W] and RNR2 [YJL026W]) and TRX1 [YLR043C]) or ((RNR1 [YER070W] and RNR2 [YJL026W]) and TRX2 [YGR209C])

28. Cytidylate kinase (dCMP), EC 2.7.4.13, 2.7.4.14, 2.7.4.25
   ATP + dCMP <=> ADP + dCDP  (cytosol)

29. Deoxyadenylate kinase, EC 2.7.4.11, 2.7.4.13, 2.7.4.3
   ATP + dAMP <=> ADP + dADP  (cytosol)

30. Nucleoside-diphosphate kinase (ATP:dADP), EC 2.7.4.6
   ATP + dADP <=> ADP + dATP  (cytosol)
   Genes: YNK1 [YKL067W]

31. GTP diphosphohydrolase, EC 3.6.1.5
   GTP + 2 H2O => GMP + 2 H + 2 Phosphate  (cytosol)
   Genes: YND1 [YER005W]

32. 5'-nucleotidase (GMP), EC 3.1.3.5
   GMP + H2O => Guanosine + Phosphate  (cytosol)

33. Guanosine kinase, EC 2.7.1.73
   ATP + Guanosine => ADP + GMP + H  (cytosol)

34. Nucleoside diphosphatase  ADP, EC 3.1.3, 3.1.3.2, 3.6.1.15
   ADP + H2O => AMP + H + Phosphate  (cytosol)
   Genes: YND1 [YER005W]

35. Nucleoside diphosphatase  GDP, EC 3.6.1.42, 3.6.1.5, 3.6.1.6
   GDP + H2O => GMP + H + Phosphate  (cytosol)
   Genes: YND1 [YER005W]

36. Nucleoside diphosphatase  UDP, EC 3.1.3.2, 3.6.1.5, 3.6.1.6
   H2O + UDP => H + Phosphate + UMP  (cytosol)
   Genes: YND1 [YER005W]

37. UMP kinase, EC 2.7.4.14, 2.7.4.22, 2.7.4.4
   ATP + UMP <=> ADP + UDP  (cytosol)
   Genes: URA6 [YKL024C]

38. Nucleoside-diphosphate kinase (ATP:GDP), EC 2.7.4.6
   ATP + GDP <=> ADP + GTP  (cytosol)
   Genes: YNK1 [YKL067W]

39. Nucleoside-diphosphate kinase (ATP:UDP), EC 2.7.4.6
   ATP + UDP <=> ADP + UTP  (cytosol)
   Genes: YNK1 [YKL067W]

40. UTP diphosphohydrolase, EC 3.6.1.5
   2 H2O + UTP => 2 H + 2 Phosphate + UMP  (cytosol)
   Genes: YND1 [YER005W]

41. 5'-nucleotidase (dCMP), EC 3.1.3.5, 3.1.3.89
   dCMP + H2O => Deoxycytidine + Phosphate  (cytosol)

42. Deoxycytidine deaminase, EC 3.5.4.5
   Deoxycytidine + H2O + H => Deoxyuridine + Ammonium  (cytosol)
   Genes: CDD1 [YLR245C]

43. Deoxyuridine kinase (ATP:Deoxyuridine), EC 2.7.1.145, 2.7.1.21
   ATP + Deoxyuridine => ADP + dUMP + H  (cytosol)

44. 5'-nucleotidase (dUMP), EC 3.1.3.5, 3.1.3.89
   dUMP + H2O => Deoxyuridine + Phosphate  (cytosol)

45. Thymidylate synthase, EC 2.1.1.45
   dUMP + 5 10 Methylenetetrahydrofolate => 7 8 Dihydrofolate + dTMP  (cytosol)
   Genes: CDC21 [YOR074C]

46. DTMP kinase, EC 2.7.4.12, 2.7.4.13, 2.7.4.9
   ATP + dTMP <=> ADP + dTDP  (cytosol)
   Genes: CDC8 [YJR057W]

47. Nucleoside-diphosphate kinase (ATP:dTDP), EC 2.7.4.6
   ATP + dTDP <=> ADP + dTTP  (cytosol)
   Genes: YNK1 [YKL067W]

48. 5'-nucleotidase (dTMP), EC 3.1.3.35, 3.1.3.5, 3.1.3.89
   dTMP + H2O => Phosphate + Thymidine  (cytosol)

49. Thymidine kinase (ATP:thymidine), EC 2.7.1.145, 2.7.1.21
   ATP + Thymidine => ADP + dTMP + H  (cytosol)

50. 5'-nucleotidase (dAMP), EC 3.1.3.5, 3.1.3.89
   dAMP + H2O => Deoxyadenosine + Phosphate  (cytosol)

51. 5'-nucleotidase (AMP), EC 3.1.3.5
   AMP + H2O => Adenosine + Phosphate  (cytosol)

52. Adenosine kinase, EC 2.7.1.20, 2.7.1.74
   Adenosine + ATP => ADP + AMP + H  (cytosol)
   Genes: ADO1 [YJR105W]

53. Nucleoside-triphosphatase (GTP), EC 3.6.1.15, 3.6.1.5, 3.6.5.1
   GTP + H2O => GDP + H + Phosphate  (cytosol)

54. Ribonucleoside-diphosphate reductase (ADP), EC 1.17.4.1
   ADP + Reduced_thioredoxin => dADP + H2O + Oxidized_thioredoxin  (cytosol)
   Genes: ((RNR3 [YIL066C] and RNR2 [YJL026W]) and TRX1 [YLR043C]) or ((RNR3 [YIL066C] and RNR2 [YJL026W]) and TRX2 [YGR209C]) or ((RNR1 [YER070W] and RNR2 [YJL026W]) and TRX1 [YLR043C]) or ((RNR1 [YER070W] and RNR2 [YJL026W]) and TRX2 [YGR209C])

55. Ribonucleoside-diphosphate reductase (GDP), EC 1.17.4.1
   GDP + Reduced_thioredoxin => dGDP + H2O + Oxidized_thioredoxin  (cytosol)
   Genes: ((RNR1 [YER070W] and RNR2 [YJL026W]) and TRX1 [YLR043C]) or ((RNR1 [YER070W] and RNR2 [YJL026W]) and TRX2 [YGR209C])

56. Nucleoside diphosphatase  dGDP, EC 3.1.3.5, 3.6.1.6
   dGDP + H2O => dGMP + H + Phosphate  (cytosol)

57. 5'-nucleotidase (dGMP), EC 3.1.3.5, 3.1.3.89
   dGMP + H2O => Deoxyguanosine + Phosphate  (cytosol)

58. Nucleoside-diphosphate kinase (ATP:dGDP), EC 2.7.4.6
   ATP + dGDP <=> ADP + dGTP  (cytosol)
   Genes: YNK1 [YKL067W]

59. Nucleoside triphosphatase  dGTP, EC 3.6.1, 3.6.1.15
   dGTP + H2O => dGDP + H + Phosphate  (cytosol)

60. Ribonucleoside triphosphate reductase  ATP, EC 1.17.4.2
   ATP + Reduced_thioredoxin => dATP + H2O + Oxidized_thioredoxin  (cytosol)
   Genes: TRX1 [YLR043C] or TRX2 [YGR209C]

61. Ribonucleoside triphosphate reductase  GTP, EC 1.17.4.2
   GTP + Reduced_thioredoxin => dGTP + H2O + Oxidized_thioredoxin  (cytosol)
   Genes: TRX1 [YLR043C] or TRX2 [YGR209C]

62. Uridine kinase  ATPUridine, EC 2.7.1.213, 2.7.1.48
   ATP + Uridine => ADP + H + UMP  (cytosol)
   Genes: URK1 [YNR012W]

63. Uridine kinase (GTP:Uridine), EC 2.7.1.48
   GTP + Uridine => GDP + H + UMP  (cytosol)
   Genes: URK1 [YNR012W]

64. Insosine kinase, EC 2.7.1.73
   ATP + Inosine => ADP + H + IMP  (cytosol)

65. 5'-nucleotidase (IMP), EC 3.1.3.5, 3.1.3.99
   H2O + IMP => Inosine + Phosphate  (cytosol)
   Genes: ISN1 [YOR155C]

Subsystem: Nucleotide Salvage Pathway